Lactobacillus sakei strain RI-500 (Tjmoutinho/Lactobacillus): Starch and sucrose metabolism
Organism: Latilactobacillus sakei
8 reactions and 6 genes.
The model file names no subsystems; reactions are grouped by the subsystem or pathway that their identifiers have in BiGG, VMH, KEGG or MetaCyc, so a group may be only a fragment of its pathway.

reaction | equation | compartment | EC | gene rule | PMID
rxn01966_c: alpha,alpha-Trehalose:orthophosphate beta-D-glucosyltransferase | Phosphate + TRHL <=> D-Glucose + beta-D-Glucose 1-phosphate | cytosol | 2.4.1.64 | 1599__SBML_DOTBSBML_DOT__peg_._1991 | -
rxn01132_c: Maltose:phosphate 1-beta-D-glucosyltransferase | Phosphate + Maltose <=> D-Glucose + beta-D-Glucose 1-phosphate | cytosol | 2.4.1.8 | 1599__SBML_DOTBSBML_DOT__peg_._1991 | -
rxn00606_c: alpha,alpha-Trehalose-6-phosphate phosphoglucohydrolase | H2O + Trehalose 6-phosphate <=> D-Glucose + D-glucose-6-phosphate | cytosol | 3.2.1.122, 3.2.1.93 | 1599__SBML_DOTBSBML_DOT__peg_._1594 | -
rxn06094_c: Dextrin 6-alpha-D-glucanohydrolase | H2O + Starch <=> D-Glucose + Amylose | cytosol | 3.2.1.33 | 1599__SBML_DOTBSBML_DOT__peg_._685 | -
rxn01967_c: beta-D-Glucose 1-phosphate 1,6-phosphomutase | beta-D-Glucose 1-phosphate <=> beta-D-Glucose 6-phosphate | cytosol | 5.4.2.6 | 1599__SBML_DOTBSBML_DOT__peg_._1993 or 1599__SBML_DOTBSBML_DOT__peg_._1993 | -
rxn00020_c: cellobiose glucohydrolase | H2O + CELB => 2 beta-D-Glucose | cytosol | 3.2.1.21 | 1599__SBML_DOTBSBML_DOT__peg_._1569 | -
rxn01215_c: 3-phospho-D-glyceroyl-phosphate:alpha-D-glucose-1-phosphate 6-phosphotransferase | H+ + Glucose-1-phosphate + 1,3-Bisphospho-D-glycerate <=> 3-Phosphoglycerate + alpha-D-glucose-1,6-biphosphate | cytosol | 2.7.1.106 | 1599__SBML_DOTBSBML_DOT__peg_._1965 | -
rxn00222_c: cellobiose glucohydrolase | H2O + CELB => 2 D-Glucose | cytosol | 3.2.1.21, 3.2.1.74 | 1599__SBML_DOTBSBML_DOT__peg_._1569 | -